Cardiolipin Biosynthesis CL(22:5(4Z,7Z,10Z,13Z,16Z)/20:5(5Z,8Z,11Z,14Z,17Z)/20:2(11Z,14Z)/14:0) (SMP0338254)

Organism: Mus musculus
Category: Metabolite Pathway / Metabolic

Description:
Cardiolipin (CL) is an important component of the inner mitochondrial membrane where it constitutes about 20% of the total lipid composition. It is essential for the optimal function of numerous enzymes that are involved in mitochondrial energy metabolism (Wikipedia). Cardiolipin biosynthesis occurs mainly in the mitochondria, but there also exists an alternative synthesis route for CDP-diacylglycerol that takes place in the endoplasmic reticulum. This second route may supplement this pathway. All membrane-localized enzymes are coloured dark green in the image. First, dihydroxyacetone phosphate (or glycerone phosphate) from glycolysis is used by the cytosolic enzyme glycerol-3-phosphate dehydrogenase [NAD(+)] to synthesize sn-glycerol 3-phosphate. Second, the mitochondrial outer membrane enzyme glycerol-3-phosphate acyltransferase esterifies an acyl-group to the sn-1 position of sn-glycerol 3-phosphate to form 1-acyl-sn-glycerol 3-phosphate (lysophosphatidic acid or LPA). Third, the enzyme 1-acyl-sn-glycerol-3-phosphate acyltransferase converts LPA into phosphatidic acid (PA or 1,2-diacyl-sn-glycerol 3-phosphate) by esterifying an acyl-group to the sn-2 position of the glycerol backbone. PA is then transferred to the inner mitochondrial membrane to continue cardiolipin synthesis. Fourth, magnesium-dependent phosphatidate cytidylyltransferase catalyzes the conversion of PA into CDP-diacylglycerol. Fifth, CDP-diacylglycerol--glycerol-3-phosphate 3-phosphatidyltransferase synthesizes phosphatidylglycerophosphate (PGP). Sixth, phosphatidylglycerophosphatase and protein-tyrosine phosphatase dephosphorylates PGP to form phosphatidylglycerol (PG). Last, cardiolipin synthase catalyzes the synthesis of cardiolipin by transferring a phosphatidyl group from a second CDP-diacylglycerol to PG. It requires a divalent metal cation cofactor.

References:
PMID 3027100, PMID 3755721, PMID 3015943, PMID 1721057, PMID 16682971, PMID 16141072